Cardiolipin Biosynthesis CL(15:1(11Z)/15:1(9Z)/16:1(11Z)/20:1(11Z)) (PW011953)

Organism: Saccharomyces cerevisiae S288C
Source: YMDB

Proteins
Probable 1-acyl-sn-glycerol-3-phosphate acyltransferase (SLC1, YDL052C, P33333); Glycerol-3-phosphate O-acyltransferase 1 (GPT1, YBL011W, P32784); Glycerol-3-phosphate O-acyltransferase 2 (GPT2, YKR067W, P36148); Lysophospholipid acyltransferase (ALE1, YOR175C, Q08548); CDP-diacylglycerol--glycerol-3-phosphate 3-phosphatidyltransferase (PGS1, YCL004W, P25578); Phosphatidate cytidylyltransferase (CDS1, YBR029C, P38221); Cardiolipin synthase (CRD1, YDL142C, Q07560); Lipase 5 (TGL5, YOR081C, Q12043); Lipase 4 (TGL4, YKR089C, P36165); Phosphatidylglycerophosphatase GEP4, mitochondrial (GEP4, YHR100C, P38812); Taz1p (N1NWI7); Cld1p (N1P9W4); Mitochondrial distribution and morphology protein 35 (MDM35, YKL053C-A, O60200); Mitochondrial distribution and morphology protein 10 (MDM10, YAL010C, P18409); Maintenance of mitochondrial morphology protein 1 (MMM1, YLL006W, P41800); Mitochondrial distribution and morphology protein 34 (MDM34, YGL219C, P53083); Phosphatidate cytidylyltransferase, mitochondrial (TAM41, YGR046W, P53230); Protein UPS1, mitochondrial (UPS1, YLR193C, Q05776); Lysophosphatidic acid:oleoyl-CoA acyltransferase 1 (LOA1, YPR139C, Q06508); Mitochondrial distribution and morphology protein 12 (MDM12, YOL009C, Q92328)

Metabolites
Coenzyme A; Glycerol 3-phosphate; Pyrophosphate; LPA(16:0/0:0); Cytidine triphosphate; Palmityl-CoA; Dihydroxyacetone phosphate; Cytidine monophosphate; NADPH; NADP; hexadec-2-enoyl-CoA; palmitoyl-CoA; hydron; water; phosphate; PA(16:0/16:1(9Z)); CL(15:1(11Z)/15:1(9Z)/16:1(11Z)/20:1(11Z)); 1-MLCL(0:0/16:0/16:0/16:0); 2-MLCL(16:0/16:0/16:0/0:0); CDP-DG(15:1(11Z)/15:1(9Z)); CDP-DG(16:1(11Z)/20:1(11Z)); PA(15:1(11Z)/15:1(9Z)); PGP(15:1(11Z)/15:1(9Z)); PG(15:1(11Z)/15:1(9Z)); Glycerone phosphate

Reactions of these enzymes among the pathway's metabolites
1. PA(15:1(11Z)/15:1(9Z)) + Hydrogen Ion + Cytidine triphosphate => Pyrophosphate + CDP-DG(15:1(11Z)/15:1(9Z)); enzyme: Phosphatidate cytidylyltransferase (CDS1), Phosphatidate cytidylyltransferase, mitochondrial (TAM41)
2. CDP-DG(15:1(11Z)/15:1(9Z)) + Glycerol 3-phosphate => PGP(15:1(11Z)/15:1(9Z)) + Hydrogen Ion + Cytidine monophosphate; enzyme: CDP-diacylglycerol--glycerol-3-phosphate 3-phosphatidyltransferase (PGS1)
3. PGP(15:1(11Z)/15:1(9Z)) + Water => Phosphate + PG(15:1(11Z)/15:1(9Z)); enzyme: Phosphatidylglycerophosphatase GEP4, mitochondrial (GEP4)
4. PG(15:1(11Z)/15:1(9Z)) + CDP-DG(16:1(11Z)/20:1(11Z)) => Cytidine monophosphate + Hydrogen Ion + CL(15:1(11Z)/15:1(9Z)/16:1(11Z)/20:1(11Z)); enzyme: Cardiolipin synthase (CRD1)
5. CL(15:1(11Z)/15:1(9Z)/16:1(11Z)/20:1(11Z)) => 1-MLCL(0:0/16:0/16:0/16:0); enzyme: Cld1p (N1P9W4)
6. 2-MLCL(16:0/16:0/16:0/0:0) => CL(15:1(11Z)/15:1(9Z)/16:1(11Z)/20:1(11Z)); enzyme: Taz1p (N1NWI7)